Lactococcus lactis subsp. lactis Il1403 SEED model (ModelSEED/ProjectNotebooks): Phenylalanine and Tyrosine Branches from Chorismate
Organism: Lactococcus lactis subsp. lactis Il1403
4 reactions and 3 genes.

reaction | equation | compartment | EC | gene rule | PMID
rxn01270: L-Aspartate:2-oxoglutarate aminotransferase | Oxaloacetate + Pretyrosine <-> L-Aspartate + Prephenate | cytosol | 2.6.1.57 | peg.62 | -
rxn01269: Prephenate:NADP+ oxidoreductase(decarboxylating) | NADP + Prephenate -> NADPH + CO2 + p-hydroxyphenylpyruvate | cytosol | 1.3.1.13 | peg.1789 | -
rxn00527: L-Tyrosine:2-oxoglutarate aminotransferase | 2-Oxoglutarate + L-Tyrosine <-> L-Glutamate + p-hydroxyphenylpyruvate | cytosol | 2.6.1.1 | (peg.1241) or (peg.62) | -
rxn00493: L-Phenylalanine:2-oxoglutarate aminotransferase | 2-Oxoglutarate + L-Phenylalanine <-> L-Glutamate + Phenylpyruvate | cytosol | 2.6.1.1 | (peg.1241) or (peg.62) | -